One subsystem of AGORA2 Bifidobacterium animalis subsp lactis BS 01, a genome-scale metabolic model of Bifidobacterium animalis subsp lactis BS 01, version 2.01: 134 reactions and 33 genes.

- 1-tetradecanoyl-sn-glycerol 3-phosphate + Tetradecanoyl-CoA (n-C14:0CoA) => CoA + 1,2-ditetradecanoyl-sn-glycerol 3-phosphate in the cytosol. myristoyl-1-acylglycerol-3-phosphate O-acyltransferase (EC 2.3.1.51), encoded by WP_004217603.1 or WP_004268317.1 or FEM_RS05690 or FEM_RS01435. MetaNetX MNXR94333.
- CTP + H+ + 1,2-ditetradecanoyl-sn-glycerol 3-phosphate => CDP-1,2-ditetradecanoylglycerol + Diphosphate in the cytosol. CDP-diacylglycerol synthetase (n-C14:0) (EC 2.7.7.41), encoded by FEM_RS04050. MetaNetX MNXR82152.
- CDP-1,2-ditetradecanoylglycerol + Glycerol 3-phosphate => CMP + H+ + Phosphatidylglycerophosphate (ditetradecanoyl, n-C14:0) in the cytosol. Phosphatidylglycerol synthase (n-C14:0) (EC 2.7.8.5), encoded by FEM_RS04130 or WP_004217950.1 or WP_012619879.1 or FEM_RS05740 or FEM_RS04285. MetaNetX MNXR69693.
- 1-hexadecanoyl-sn-glycerol 3-phosphate + Palmitoyl-CoA (n-C16:0CoA) => CoA + 1,2-dihexadecanoyl-sn-glycerol 3-phosphate in the cytosol. palmitoyl-1-acylglycerol-3-phosphate O-acyltransferase (EC 2.3.1.51), encoded by FEM_RS05690 or FEM_RS01435 or WP_004217603.1 or WP_004268317.1. MetaNetX MNXR94332.
- CTP + H+ + 1,2-dihexadecanoyl-sn-glycerol 3-phosphate => CDP-1,2-dihexadecanoylglycerol + Diphosphate in the cytosol. CDP-diacylglycerol synthetase (n-C16:0) (EC 2.7.7.41), encoded by FEM_RS04050. MetaNetX MNXR82153.
- CDP-1,2-dihexadecanoylglycerol + Glycerol 3-phosphate => CMP + H+ + Phosphatidylglycerophosphate (dihexadecanoyl, n-C16:0) in the cytosol. Phosphatidylglycerol synthase (n-C16:0) (EC 2.7.8.5), encoded by FEM_RS05740 or FEM_RS04285 or WP_012619879.1 or WP_004217950.1 or FEM_RS04130. MetaNetX MNXR69695.
- 1-octadecanoyl-sn-glycerol 3-phosphate + Stearoyl-CoA (n-C18:0CoA) => CoA + 1,2-dioctadecanoyl-sn-glycerol 3-phosphate in the cytosol. stearoyl-1-acylglycerol-3-phosphate O-acyltransferase (EC 2.3.1.51), encoded by FEM_RS05690 or FEM_RS01435 or WP_004268317.1 or WP_004217603.1. MetaNetX MNXR94334.
- CTP + H+ + 1,2-dioctadecanoyl-sn-glycerol 3-phosphate => CDP-1,2-dioctadecanoylglycerol + Diphosphate in the cytosol. CDP-diacylglycerol synthetase (n-C18:0) (EC 2.7.7.41), encoded by FEM_RS04050. MetaNetX MNXR82154.
- CDP-1,2-dioctadecanoylglycerol + Glycerol 3-phosphate => CMP + H+ + Phosphatidylglycerophosphate (dioctadecanoyl, n-C18:0) in the cytosol. Phosphatidylglycerol synthase (n-C18:0) (EC 2.7.8.5), encoded by FEM_RS05740 or FEM_RS04285 or WP_012619879.1 or WP_004217950.1 or FEM_RS04130. MetaNetX MNXR69698.
- H2O + Phosphatidylglycerophosphate (dioctadecanoyl, n-C18:0) => Phosphatidylglycerol (dioctadecanoyl, n-C18:0) + phosphate in the cytosol. phosphatidylglycerol phosphate phosphatase (n-C18:0) (EC 3.1.3.27), no gene assigned. MetaNetX MNXR69686.
- 2 Phosphatidylglycerol (dioctadecanoyl, n-C18:0) <=> cardiolipin (tetraoctadecanoyl, n-C18:0) + Glycerol in the cytosol. stearoyl-cardiolipin synthase (EC 2.7.8.-), no gene assigned. MetaNetX MNXR80555.
- 2 Phosphatidylglycerol (14-methyl-hexadecanoyl, anteiso-C17) <=> cardiolipin (14-methyl-hexadecanoyl, anteiso-C17) + Glycerol in the cytosol. anteisoheptadecanoyl-cardiolipin synthase (EC 2.7.8.-), no gene assigned. MetaNetX MNXR80557.
- 2 Phosphatidylglycerol (15-methyl-hexadecanoyl, iso-C17) <=> cardiolipin (15-methyl-hexadecanoyl, iso-C17) + Glycerol in the cytosol. isoheptadecanoyl-cardiolipin synthase (EC 2.7.8.-), no gene assigned. MetaNetX MNXR80556.
- Glycerol + NAD+ => glycerone + H+ + NADH in the cytosol. Glycerol dehydrogenase (EC 1.1.1.6), encoded by FEM_RS03100 or FEM_RS03100. MetaNetX MNXR69172.
- CDP-1,2-dioctadecanoylglycerol + L-serine => CMP + H+ + phosphatidylserine (dioctadecanoyl, n-C18:0) in the cytosol. Phosphatidylserine syntase (n-C18:0) (EC 2.7.8.8), no gene assigned. MetaNetX MNXR69817.
- H+ + phosphatidylserine (dioctadecanoyl, n-C18:0) => CO2 + phosphatidylethanolamine (dioctadecanoyl, n-C18:0) in the cytosol. Phosphatidylserine decarboxylase (n-C18:0) (EC 4.1.1.65), no gene assigned. MetaNetX MNXR69806.
- 1-anteisopentadecanoyl-sn-glycerol 3-phosphate (12-methyl-tetradecanoyl, anteiso-C15) + fa4coa,Anteiso-C15:0 CoA Anteisopentadecanoyl-CoA => CoA + H+ + 1,2-dianteisopentadecanoyl-sn-glycerol 3-phosphate (12-methyl-tetradecanoyl, anteiso-C15) in the cytosol. anteisopentadecanoyl-1-acylglycerol-3-phosphate O-acyltransferase (EC 2.3.1.51), encoded by FEM_RS01435 or FEM_RS05690 or WP_004217603.1 or WP_004268317.1. MetaNetX MNXR28675.
- CTP + H+ + 1,2-dianteisopentadecanoyl-sn-glycerol 3-phosphate (12-methyl-tetradecanoyl, anteiso-C15) => CDP-1,2-dianteisopentadecanoylglycerol (12-methyl-tetradecanoyl, anteiso-C15) + Diphosphate in the cytosol. anteisopentadecanoyl-phosphatidate cytidylyltransferase (EC 2.7.7.41), encoded by FEM_RS04050. MetaNetX MNXR80505.
- CDP-1,2-dianteisopentadecanoylglycerol (12-methyl-tetradecanoyl, anteiso-C15) + Glycerol 3-phosphate => CMP + H+ + Phosphatidylglycerophosphate (12-methyl-tetradecanoyl, anteiso-C15) in the cytosol. anteisopentadecanoyl-CDPdiacylglycerolsn-glycerol-3-phosphate 3-phosphatidyltransferase (EC 2.7.8.5), encoded by WP_012619879.1 or FEM_RS04285 or FEM_RS05740 or FEM_RS04130 or WP_004217950.1. MetaNetX MNXR28720.
- 1-isotetradecanoyl-sn-glycerol 3-phosphate (12-methyl-tridecanoyl, iso-C14) + fa1coa,Iso-C14:0 CoA Isotetradecanoyl-CoA => CoA + H+ + 1,2-diisotetradecanoyl-sn-glycerol 3-phosphate (12-methyl-tridecanoyl, iso-C14) in the cytosol. isotetradecanoyl-1-acylglycerol-3-phosphate O-acyltransferase (EC 2.3.1.51), encoded by WP_004217603.1 or WP_004268317.1 or FEM_RS05690 or FEM_RS01435. MetaNetX MNXR28673.
- CTP + H+ + 1,2-diisotetradecanoyl-sn-glycerol 3-phosphate (12-methyl-tridecanoyl, iso-C14) => CDP-1,2-diisotetradecanoylglycerol (12-methyl-tridecanoyl, iso-C14) + Diphosphate in the cytosol. isotetradecanoyl-phosphatidate cytidylyltransferase (EC 2.7.7.41), encoded by FEM_RS04050. MetaNetX MNXR80503.
- CDP-1,2-diisotetradecanoylglycerol (12-methyl-tridecanoyl, iso-C14) + Glycerol 3-phosphate => CMP + H+ + Phosphatidylglycerophosphate (12-methyltridecanoyl, iso-C14) in the cytosol. isotetradecanoyl-CDPdiacylglycerolsn-glycerol-3-phosphate 3-phosphatidyltransferase (EC 2.7.8.5), encoded by WP_004217950.1 or FEM_RS04130 or WP_012619879.1 or FEM_RS05740 or FEM_RS04285. MetaNetX MNXR28718.
- 1-isopentadecanoyl-sn-glycerol 3-phosphate (13-methyl-tetradecanoyl, iso-C15) + fa3coa,Iso-C15:0 CoA Isopentadecanoyl-CoA => CoA + H+ + 1,2-diisopentadecanoyl-sn-glycerol 3-phosphate (13-methyl-tetradecanoyl, iso-C15) in the cytosol. isopentadecanoyl-1-acylglycerol-3-phosphate O-acyltransferase (EC 2.3.1.51), encoded by FEM_RS01435 or FEM_RS05690 or WP_004217603.1 or WP_004268317.1. MetaNetX MNXR28674.
- CTP + H+ + 1,2-diisopentadecanoyl-sn-glycerol 3-phosphate (13-methyl-tetradecanoyl, iso-C15) => CDP-1,2-diisopentadecanoylglycerol (13-methyl-tetradecanoyl, iso-C15) + Diphosphate in the cytosol. isopentadecanoyl-phosphatidate cytidylyltransferase (EC 2.7.7.41), encoded by FEM_RS04050. MetaNetX MNXR80504.
- CDP-1,2-diisopentadecanoylglycerol (13-methyl-tetradecanoyl, iso-C15) + Glycerol 3-phosphate => CMP + H+ + Phosphatidylglycerophosphate (13-methyltetradecanoyl, iso-C15) in the cytosol. isopentadecanoyl-CDPdiacylglycerolsn-glycerol-3-phosphate 3-phosphatidyltransferase (EC 2.7.8.5), encoded by WP_012619879.1 or FEM_RS05740 or FEM_RS04285 or WP_004217950.1 or FEM_RS04130. MetaNetX MNXR28719.
- 1-isohexadecanoyl-sn-glycerol 3-phosphate (14-methyl-pentadecanoyl, iso-C16) + fa6coa,Iso-C16:0 CoA Isohexadecanoyl-CoA => CoA + H+ + 1,2-diisohexadecanoyl-sn-glycerol 3-phosphate (14-methyl-pentadecanoyl, iso-C16) in the cytosol. isohexadecanoyl-1-acylglycerol-3-phosphate O-acyltransferase (EC 2.3.1.51), encoded by FEM_RS01435 or FEM_RS05690 or WP_004217603.1 or WP_004268317.1. MetaNetX MNXR28676.
- CTP + H+ + 1,2-diisohexadecanoyl-sn-glycerol 3-phosphate (14-methyl-pentadecanoyl, iso-C16) => CDP-1,2-diisohexadecanoylglycerol (14-methyl-pentadecanoyl, iso-C16) + Diphosphate in the cytosol. isohexadecanoyl-phosphatidate cytidylyltransferase (EC 2.7.7.41), encoded by FEM_RS04050. MetaNetX MNXR80506.
- CDP-1,2-diisohexadecanoylglycerol (14-methyl-pentadecanoyl, iso-C16) + Glycerol 3-phosphate => CMP + H+ + Phosphatidylglycerophosphate (14-methylpentadecanoyl, iso-C16) in the cytosol. isohexadecanoyl-CDPdiacylglycerolsn-glycerol-3-phosphate 3-phosphatidyltransferase (EC 2.7.8.5), encoded by FEM_RS05740 or FEM_RS04285 or WP_012619879.1 or FEM_RS04130 or WP_004217950.1. MetaNetX MNXR28721.
- 1-acyl-sn-glycerol 3-phosphate(2-) + Dodecanoyl-ACP (n-C12:0ACP) => acyl carrier protein + 1,2-didodecanoyl-sn-glycerol 3-phosphate in the cytosol. 1-tetradecanoyl-sn-glycerol 3-phosphate O-acyltransferase (n-C12:0) (EC 2.3.1.51), encoded by WP_004268317.1 or WP_004217603.1 or FEM_RS05690 or FEM_RS01435. MetaNetX MNXR68311.
- CTP + H+ + 1,2-didodecanoyl-sn-glycerol 3-phosphate => CDP-1,2-didodecanoylglycerol + Diphosphate in the cytosol. CDP-diacylglycerol synthetase (n-C12:0) (EC 2.7.7.41), encoded by FEM_RS04050. MetaNetX MNXR68647.
- CDP-1,2-didodecanoylglycerol + Glycerol 3-phosphate => CMP + H+ + Phosphatidylglycerophosphate (didodecanoyl, n-C12:0) in the cytosol. Phosphatidylglycerol synthase (n-C12:0) (EC 2.7.8.5), encoded by FEM_RS04130 or WP_004217950.1 or WP_012619879.1 or FEM_RS05740 or FEM_RS04285. MetaNetX MNXR69692.
- 1-tetradecanoyl-sn-glycerol 3-phosphate + Myristoyl-ACP (n-C14:0ACP) => acyl carrier protein + 1,2-ditetradecanoyl-sn-glycerol 3-phosphate in the cytosol. 1-tetradecanoyl-sn-glycerol 3-phosphate O-acyltransferase (n-C14:0) (EC 2.3.1.51), encoded by WP_004268317.1 or WP_004217603.1 or FEM_RS01435 or FEM_RS05690. MetaNetX MNXR81582.
- 1-tetradec-7-enoyl-sn-glycerol 3-phosphate + cis-tetradec-7-enoyl-[acyl-carrier protein] (n-C14:1) => acyl carrier protein + 1,2-ditetradec-7-enoyl-sn-glycerol 3-phosphate in the cytosol. 1-tetradec-7-enoyl-sn-glycerol 3-phosphate O-acyltransferase (n-C14:1) (EC 2.3.1.51), encoded by WP_004217603.1 or WP_004268317.1 or FEM_RS05690 or FEM_RS01435. MetaNetX MNXR68313.
- CTP + H+ + 1,2-ditetradec-7-enoyl-sn-glycerol 3-phosphate => CDP-1,2-ditetradec-7-enoylglycerol + Diphosphate in the cytosol. CDP-diacylglycerol synthetase (n-C14:1) (EC 2.7.7.41), encoded by FEM_RS04050. MetaNetX MNXR68649.
- CDP-1,2-ditetradec-7-enoylglycerol + Glycerol 3-phosphate => CMP + H+ + Phosphatidylglycerophosphate (ditetradec-7-enoyl, n-C14:1) in the cytosol. Phosphatidylglycerol synthase (n-C14:1) (EC 2.7.8.5), encoded by FEM_RS04285 or FEM_RS05740 or WP_012619879.1 or FEM_RS04130 or WP_004217950.1. MetaNetX MNXR69694.
- 1-hexadecanoyl-sn-glycerol 3-phosphate + Palmitoyl-ACP (n-C16:0ACP) => acyl carrier protein + 1,2-dihexadecanoyl-sn-glycerol 3-phosphate in the cytosol. 1-hexadecanoyl-sn-glycerol 3-phosphate O-acyltransferase (n-C16:0) (EC 2.3.1.51), encoded by FEM_RS01435 or FEM_RS05690 or WP_004217603.1 or WP_004268317.1. MetaNetX MNXR81583.
- 1-hexadec-9-enoyl-sn-glycerol 3-phosphate + cis-hexadec-9-enoyl-[acyl-carrier protein] (n-C16:1) => acyl carrier protein + 1,2-dihexadec-9-enoyl-sn-glycerol 3-phosphate in the cytosol. 1-hexadec-7-enoyl-sn-glycerol 3-phosphate O-acyltransferase (n-C16:1) (EC 2.3.1.51), encoded by WP_004268317.1 or WP_004217603.1 or FEM_RS01435 or FEM_RS05690. MetaNetX MNXR81585.
- CTP + H+ + 1,2-dihexadec-9-enoyl-sn-glycerol 3-phosphate => CDP-1,2-dihexadec-9-enoylglycerol + Diphosphate in the cytosol. CDP-diacylglycerol synthetase (n-C16:1) (EC 2.7.7.41), encoded by FEM_RS04050. MetaNetX MNXR68652.
- CDP-1,2-dihexadec-9-enoylglycerol + Glycerol 3-phosphate => CMP + H+ + Phosphatidylglycerophosphate (dihexadec-9-enoyl, n-C16:1) in the cytosol. Phosphatidylglycerol synthase (n-C16:1) (EC 2.7.8.5), encoded by WP_012619879.1 or FEM_RS05740 or FEM_RS04285 or WP_004217950.1 or FEM_RS04130. MetaNetX MNXR69697.
- 1-octadecanoyl-sn-glycerol 3-phosphate + Octadecanoyl-ACP (n-C18:0ACP) => acyl carrier protein + 1,2-dioctadecanoyl-sn-glycerol 3-phosphate in the cytosol. 1-octadecanoyl-sn-glycerol 3-phosphate O-acyltransferase (n-C18:0) (EC 2.3.1.51), encoded by FEM_RS01435 or FEM_RS05690 or WP_004268317.1 or WP_004217603.1. MetaNetX MNXR81586.
- 1-octadec-11-enoyl-sn-glycerol 3-phosphate + cis-octadec-11-enoyl-[acyl-carrier protein] (n-C18:1) => acyl carrier protein + 1,2-dioctadec-11-enoyl-sn-glycerol 3-phosphate in the cytosol. 1-octadec-7-enoyl-sn-glycerol 3-phosphate O-acyltransferase (n-C18:1) (EC 2.3.1.51), encoded by WP_004217603.1 or WP_004268317.1 or FEM_RS05690 or FEM_RS01435. MetaNetX MNXR81588.
- CTP + H+ + 1,2-dioctadec-11-enoyl-sn-glycerol 3-phosphate => CDP-1,2-dioctadec-11-enoylglycerol + Diphosphate in the cytosol. CDP-diacylglycerol synthetase (n-C18:1) (EC 2.7.7.41), encoded by FEM_RS04050. MetaNetX MNXR68654.
- CDP-1,2-dioctadec-11-enoylglycerol + Glycerol 3-phosphate => CMP + H+ + Phosphatidylglycerophosphate (dioctadec-11-enoyl, n-C18:1) in the cytosol. Phosphatidylglycerol synthase (n-C18:1) (EC 2.7.8.5), encoded by WP_012619879.1 or FEM_RS05740 or FEM_RS04285 or FEM_RS04130 or WP_004217950.1. MetaNetX MNXR69699.
- N-Acyl-L-amino acid + H2O <=> R total + H+ + L-2-Amino acid in the cytosol. N-Acyl-L-amino-acid amidohydrolase, encoded by WP_004268418.1.
- 1,2-Diacyl-sn-glycerol (didodecanoyl, n-C12:0) + ATP => ADP + H+ + 1,2-didodecanoyl-sn-glycerol 3-phosphate in the cytosol. diacylglycerol kinase (n-C12:0) (EC 2.7.1.107), encoded by WP_004268723.1 or WP_004268646.1. MetaNetX MNXR94179.
- 1,2-Diacyl-sn-glycerol (ditetradecanoyl, n-C14:0) + ATP => ADP + H+ + 1,2-ditetradecanoyl-sn-glycerol 3-phosphate in the cytosol. diacylglycerol kinase (n-C14:0) (EC 2.7.1.107), encoded by WP_004268646.1 or WP_004268723.1. MetaNetX MNXR94180.
- 1,2-Diacyl-sn-glycerol (ditetradec-7-enoyl, n-C14:1) + ATP => ADP + H+ + 1,2-ditetradec-7-enoyl-sn-glycerol 3-phosphate in the cytosol. diacylglycerol kinase (n-C14:1) (EC 2.7.1.107), encoded by WP_004268646.1 or WP_004268723.1. MetaNetX MNXR94181.
- 1,2-Diacyl-sn-glycerol (dihexadecanoyl, n-C16:0) + ATP => ADP + H+ + 1,2-dihexadecanoyl-sn-glycerol 3-phosphate in the cytosol. diacylglycerol kinase (n-C16:0) (EC 2.7.1.107), encoded by WP_004268646.1 or WP_004268723.1. MetaNetX MNXR82117.
- 1,2-Diacyl-sn-glycerol (dihexadec-9-enoyl, n-C16:1) + ATP => ADP + H+ + 1,2-dihexadec-9-enoyl-sn-glycerol 3-phosphate in the cytosol. diacylglycerol kinase (n-C16:1) (EC 2.7.1.107), encoded by WP_004268646.1 or WP_004268723.1. MetaNetX MNXR94182.
- 1,2-Diacyl-sn-glycerol (dioctadecanoyl, n-C18:0) + ATP => ADP + H+ + 1,2-dioctadecanoyl-sn-glycerol 3-phosphate in the cytosol. diacylglycerol kinase (n-C18:0) (EC 2.7.1.107), encoded by WP_004268646.1 or WP_004268723.1. MetaNetX MNXR94183.
- 1,2-Diacyl-sn-glycerol (dioctadec-11-enoyl, n-C18:1) + ATP => ADP + H+ + 1,2-dioctadec-11-enoyl-sn-glycerol 3-phosphate in the cytosol. diacylglycerol kinase (n-C18:1) (EC 2.7.1.107), encoded by WP_004268723.1 or WP_004268646.1. MetaNetX MNXR94184.
- (2-Aminoethyl)phosphonate + CTP + H+ => CMP-2-aminoethylphosphonate + Diphosphate in the cytosol. Ethanolamine-Phosphate Cytidylyltransferase (EC 2.7.7.14), encoded by FEM_RS03870.
- Glycerol 1,2-cyclic phosphate + H2O <=> DL-Glyceryl 1-phosphate in the cytosol. Glycerol 1,2-cyclic phosphate 2-glycerophosphohydrolase, encoded by WP_004218504.1.
- sn-Glycero-3-phosphocholine + H2O => Choline + Glycerol 3-phosphate + H+ in the cytosol. Glycerophosphodiester Phosphodiesterase (Glycerophosphocholine) (EC 3.1.4.2, 3.1.4.46), encoded by (FEM_RS01200 or WP_004268887.1) or WP_004218504.1. Rhea 16064; KEGG R01030; MetaNetX MNXR100410.
- Choline + NADP+ <=> betaine aldehyde + H+ + NADPH in the cytosol. Choline dehydrogenase (NADP), encoded by WP_014482678.1 or FEM_RS00830 or FEM_RS02095.
- fa12coa,Anteiso-C17:0 CoA Anteisoheptadecanoyl-CoA + Glycerol 3-phosphate => 1-anteisoheptadecanoyl-sn-glycerol 3-phosphate (14-methyl-hexadecanoyl, anteiso-C17) + CoA in the cytosol. anteisoheptadecanoyl-glycerol-3-phosphate O-acyltransferase (EC 2.3.1.15), no gene assigned. MetaNetX MNXR28663.
- 1-anteisoheptadecanoyl-sn-glycerol 3-phosphate (14-methyl-hexadecanoyl, anteiso-C17) + fa12coa,Anteiso-C17:0 CoA Anteisoheptadecanoyl-CoA => CoA + 1,2-dianteisoheptadecanoyl-sn-glycerol 3-phosphate (14-methyl-hexadecanoyl, anteiso-C17) in the cytosol. anteisoheptadecanoyl-1-acylglycerol-3-phosphate O-acyltransferase (EC 2.3.1.51), encoded by WP_004217603.1 or WP_004268317.1 or FEM_RS01435 or FEM_RS05690. MetaNetX MNXR28671.
- CTP + H+ + 1,2-dianteisoheptadecanoyl-sn-glycerol 3-phosphate (14-methyl-hexadecanoyl, anteiso-C17) => CDP-1,2-dianteisoheptadecanoylglycerol (14-methyl-hexadecanoyl, anteiso-C17) + Diphosphate in the cytosol. anteisoheptadecanoyl-phosphatidate cytidylyltransferase (EC 2.7.7.41), encoded by FEM_RS04050. MetaNetX MNXR80502.
- CDP-1,2-dianteisoheptadecanoylglycerol (14-methyl-hexadecanoyl, anteiso-C17) + Glycerol 3-phosphate => CMP + H+ + Phosphatidylglycerophosphate (14-methyl-hexadecanoyl, anteiso-C17) in the cytosol. anteisoheptadecanoyl-CDPdiacylglycerolsn-glycerol-3-phosphate 3-phosphatidyltransferase (EC 2.7.8.5), encoded by FEM_RS04130 or WP_004217950.1 or WP_012619879.1 or FEM_RS04285 or FEM_RS05740. MetaNetX MNXR28717.
- H2O + Phosphatidylglycerophosphate (14-methyl-hexadecanoyl, anteiso-C17) => Phosphatidylglycerol (14-methyl-hexadecanoyl, anteiso-C17) + phosphate in the cytosol. anteisoheptadecanoyl-Phosphatidylglycerophosphate phosphohydrolase (EC 3.1.3.27), no gene assigned. MetaNetX MNXR28723.
- CDP-1,2-dianteisoheptadecanoylglycerol (14-methyl-hexadecanoyl, anteiso-C17) + L-serine => CMP + H+ + Phosphatidylserine (14-methyl-hexadecanoyl, anteiso-C17) in the cytosol. anteisoheptadecanoyl-CDPdiacylglycerol-serine O-phosphatidyltransferase (EC 2.7.8.8), no gene assigned. MetaNetX MNXR28684.
- H+ + Phosphatidylserine (14-methyl-hexadecanoyl, anteiso-C17) => CO2 + Phosphatidylethanolamine (14-methyl-hexadecanoyl, anteiso-C17) in the cytosol. anteisoheptadecanoyl-phosphatidylserine decarboxylase (EC 4.1.1.65), no gene assigned. MetaNetX MNXR28690.
- H2O + 1,2-dianteisoheptadecanoyl-sn-glycerol 3-phosphate (14-methyl-hexadecanoyl, anteiso-C17) => 1,2-Dianteisoheptadecanoyl-sn-glycerol + phosphate in the cytosol. anteisoheptadecanoyl-phosphatidic acid phosphatase (EC 3.1.3.4), no gene assigned. MetaNetX MNXR28696.
- 1,2-Dianteisoheptadecanoyl-sn-glycerol + UDPglucose <=> H+ + Monoglucosyl-1,2 dianteisoheptadecanoylglycerol + UDP in the cytosol. anteisoheptadecanoyl-UDP-glucosyltransferase (monoglucosyl), no gene assigned. MetaNetX MNXR80529.
- Monoglucosyl-1,2 dianteisoheptadecanoylglycerol + UDPglucose <=> Diglucosyl-1,2 dianteisoheptadecanoylglycerol + H+ + UDP in the cytosol. anteisoheptadecanoyl-UDP-glucosyltransferase (diglucosyl), no gene assigned. MetaNetX MNXR80520.
- 1,2-Dianteisoheptadecanoyl-sn-glycerol + ATP => ADP + H+ + 1,2-dianteisoheptadecanoyl-sn-glycerol 3-phosphate (14-methyl-hexadecanoyl, anteiso-C17) in the cytosol. anteisoheptadecanoyl-Diacylglycerol kinase (EC 2.7.1.107), encoded by WP_004268646.1 or WP_004268723.1. MetaNetX MNXR28711.
- Glycerol 3-phosphate + fa11coa, Iso-C17:0 CoA Isoheptadecanoyl-CoA => 1-isoheptadecanoyl-sn-glycerol 3-phosphate (15-methyl-hexadecanoyl, iso-C17) + CoA in the cytosol. isoheptadecanoyl-glycerol-3-phosphate O-acyltransferase (EC 2.3.1.15), no gene assigned. MetaNetX MNXR28662.
- 1-isoheptadecanoyl-sn-glycerol 3-phosphate (15-methyl-hexadecanoyl, iso-C17) + fa11coa, Iso-C17:0 CoA Isoheptadecanoyl-CoA => CoA + 1,2-diisoheptadecanoyl-sn-glycerol 3-phosphate (15-methyl-hexadecanoyl, iso-C17) in the cytosol. isoheptadecanoyl-1-acylglycerol-3-phosphate O-acyltransferase (EC 2.3.1.51), encoded by WP_004217603.1 or WP_004268317.1 or FEM_RS05690 or FEM_RS01435. MetaNetX MNXR28672.
- CTP + H+ + 1,2-diisoheptadecanoyl-sn-glycerol 3-phosphate (15-methyl-hexadecanoyl, iso-C17) => CDP-1,2-diisoheptadecanoylglycerol (15-methyl-hexadecanoyl, iso-C17) + Diphosphate in the cytosol. isoheptadecanoyl-phosphatidate cytidylyltransferase (EC 2.7.7.41), encoded by FEM_RS04050. MetaNetX MNXR80501.
- CDP-1,2-diisoheptadecanoylglycerol (15-methyl-hexadecanoyl, iso-C17) + Glycerol 3-phosphate => CMP + H+ + Phosphatidylglycerophosphate (15-methyl-hexadecanoyl, iso-C17) in the cytosol. isoheptadecanoyl-CDPdiacylglycerolsn-glycerol-3-phosphate 3-phosphatidyltransferase (EC 2.7.8.5), encoded by WP_012619879.1 or FEM_RS05740 or FEM_RS04285 or FEM_RS04130 or WP_004217950.1. MetaNetX MNXR28716.
- H2O + Phosphatidylglycerophosphate (15-methyl-hexadecanoyl, iso-C17) => Phosphatidylglycerol (15-methyl-hexadecanoyl, iso-C17) + phosphate in the cytosol. isoheptadecanoyl-Phosphatidylglycerophosphate phosphohydrolase (EC 3.1.3.27), no gene assigned. MetaNetX MNXR28722.
- CDP-1,2-diisoheptadecanoylglycerol (15-methyl-hexadecanoyl, iso-C17) + L-serine => CMP + H+ + Phosphatidylserine (15-methyl-hexadecanoyl, iso-C17) in the cytosol. isoheptadecanoyl-CDPdiacylglycerol-serine O-phosphatidyltransferase (EC 2.7.8.8), no gene assigned. MetaNetX MNXR28683.
- H+ + Phosphatidylserine (15-methyl-hexadecanoyl, iso-C17) => CO2 + Phosphatidylethanolamine (15-methyl-hexadecanoyl, iso-C17) in the cytosol. isoheptadecanoyl-phosphatidylserine decarboxylase (EC 4.1.1.65), no gene assigned. MetaNetX MNXR28689.
- H2O + 1,2-diisoheptadecanoyl-sn-glycerol 3-phosphate (15-methyl-hexadecanoyl, iso-C17) => 1,2-Diisoheptadecanoyl-sn-glycerol + phosphate in the cytosol. isoheptadecanoyl-phosphatidic acid phosphatase (EC 3.1.3.4), no gene assigned. MetaNetX MNXR28695.
- 1,2-Diisoheptadecanoyl-sn-glycerol + ATP => ADP + H+ + 1,2-diisoheptadecanoyl-sn-glycerol 3-phosphate (15-methyl-hexadecanoyl, iso-C17) in the cytosol. isoheptadecanoyl-Diacylglycerol kinase (EC 2.7.1.107), encoded by WP_004268723.1 or WP_004268646.1. MetaNetX MNXR28710.
- CTP + Glycerol 3-phosphate + H+ => CDPglycerol + Diphosphate in the cytosol. glycerol-3-phosphate cytidylyltransferase (EC 2.7.7.39), no gene assigned. MetaNetX MNXR99874.
- Glycerol 3-phosphate + NAD+ <=> Dihydroxyacetone phosphate + H+ + NADH in the cytosol. Glycerol-3-Phosphate Dehydrogenase (NAD) (EC 1.1.1.94), encoded by FEM_RS01440 or FEM_RS01440. MetaNetX MNXR2438.
- Acyl coenzyme A + Dihydroxyacetone phosphate <=> 1-acylglycerone 3-phosphate(2-) + CoA + H+ in the cytosol. Acyl-CoA:glycerone-phosphate O-acyltransferase, encoded by FEM_RS07335 or WP_004219169.1.
- Glycerol 3-phosphate + NADP+ => Dihydroxyacetone phosphate + H+ + NADPH in the cytosol. glycerol-3-phosphate dehydrogenase (NADP) (EC 1.1.1.94), encoded by FEM_RS01440 or FEM_RS01440. Rhea 11099; KEGG R00844; MetaNetX MNXR99877.
- Glycerol 3-phosphate + Ubiquinone-8 => Dihydroxyacetone phosphate + Ubiquinol-8 in the cytosol. glycerol-3-phosphate dehydrogenase (ubiquinone-8) (EC 1.1.99.5), encoded by WP_004268319.1. MetaNetX MNXR69074.
- FAD + Glycerol 3-phosphate => Dihydroxyacetone phosphate + FADH2 in the cytosol. glycerol 3 phosphate dehydrogenase FAD irreversible, encoded by WP_004268319.1.
- Glycerophosphodiester + H2O <=> Glycerol 3-phosphate + H+ + alcohol in the cytosol. Glycerophosphodiester glycerophosphohydrolase, encoded by WP_004218504.1.
- 1,2-Dianteisopentadecanoyl-sn-glycerol + ATP => ADP + H+ + 1,2-dianteisopentadecanoyl-sn-glycerol 3-phosphate (12-methyl-tetradecanoyl, anteiso-C15) in the cytosol. anteisopentadecanoyl-Diacylglycerol kinase (EC 2.7.1.107), encoded by WP_004268646.1 or WP_004268723.1. MetaNetX MNXR28714.
- 1,2-Diisohexadecanoyl-sn-glycerol + ATP => ADP + H+ + 1,2-diisohexadecanoyl-sn-glycerol 3-phosphate (14-methyl-pentadecanoyl, iso-C16) in the cytosol. isohexadecanoyl-Diacylglycerol kinase (EC 2.7.1.107), encoded by WP_004268723.1 or WP_004268646.1. MetaNetX MNXR28715.
- 1,2-Diisopentadecanoyl-sn-glycerol + ATP => ADP + H+ + 1,2-diisopentadecanoyl-sn-glycerol 3-phosphate (13-methyl-tetradecanoyl, iso-C15) in the cytosol. isopentadecanoyl-Diacylglycerol kinase (EC 2.7.1.107), encoded by WP_004268646.1 or WP_004268723.1. MetaNetX MNXR28713.
- 1,2-Diisotetradecanoyl-sn-glycerol + ATP => ADP + H+ + 1,2-diisotetradecanoyl-sn-glycerol 3-phosphate (12-methyl-tridecanoyl, iso-C14) in the cytosol. isotetradecanoyl-Diacylglycerol kinase (EC 2.7.1.107), encoded by WP_004268646.1 or WP_004268723.1. MetaNetX MNXR28712.
- 2-Acyl-Sn-Glycero-3-Phosphocholine <=> lysophosphatidylcholine in the cytosol. Lysolecithin 2,3-acylmutase, encoded by WP_004269221.1 or FEM_RS06795.
- 1-acyl-sn-glycerol 3-phosphate(2-) + H2O => laurate + Glycerol 3-phosphate + H+ in the cytosol. Lysophospholipase L1 (2-acylglycerophosphotidate, n-C12:0) (EC 3.1.1.5), encoded by WP_004218381.1 or FEM_RS00670. MetaNetX MNXR3269.
- 1-tetradecanoyl-sn-glycerol 3-phosphate + H2O => Glycerol 3-phosphate + H+ + tetradecanoate (n-C14:0) in the cytosol. Lysophospholipase L1 (2-acylglycerophosphotidate, n-C14:0) (EC 3.1.1.5), encoded by WP_004218381.1 or FEM_RS00670. MetaNetX MNXR3270.
- 1-tetradec-7-enoyl-sn-glycerol 3-phosphate + H2O => Glycerol 3-phosphate + H+ + tetradecenoate (n-C14:1) in the cytosol. Lysophospholipase L1 (2-acylglycerophosphotidate, n-C14:1) (EC 3.1.1.5), encoded by WP_004218381.1 or FEM_RS00670. MetaNetX MNXR69333.
- 1-hexadecanoyl-sn-glycerol 3-phosphate + H2O => Glycerol 3-phosphate + H+ + Hexadecanoate (n-C16:0) in the cytosol. Lysophospholipase L1 (2-acylglycerophosphotidate, n-C16:0) (EC 3.1.1.5), encoded by WP_004218381.1 or FEM_RS00670. MetaNetX MNXR69334.
- 1-hexadec-9-enoyl-sn-glycerol 3-phosphate + H2O => Glycerol 3-phosphate + H+ + Hexadecenoate (n-C16:1) in the cytosol. Lysophospholipase L1 (2-acylglycerophosphotidate, n-C16:1) (EC 3.1.1.5), encoded by WP_004218381.1 or FEM_RS00670. MetaNetX MNXR80380.
- 1-octadecanoyl-sn-glycerol 3-phosphate + H2O => Glycerol 3-phosphate + H+ + octadecanoate (n-C18:0) in the cytosol. Lysophospholipase L1 (2-acylglycerophosphotidate, n-C18:0) (EC 3.1.1.5), encoded by WP_004218381.1 or FEM_RS00670. MetaNetX MNXR69336.
- 1-octadec-11-enoyl-sn-glycerol 3-phosphate + H2O => Glycerol 3-phosphate + H+ + octadecenoate (n-C18:1) in the cytosol. Lysophospholipase L1 (2-acylglycerophosphotidate, n-C18:1) (EC 3.1.1.5), encoded by WP_004218381.1 or FEM_RS00670. MetaNetX MNXR69337.
- 1-Acyl-sn-glycero-3-phosphoethanolamine (n-C12:0) + H2O => laurate + sn-Glycero-3-phosphoethanolamine + H+ in the cytosol. Lysophospholipase L1 (2-acylglycerophosphoethanolamine, n-C12:0) (EC 3.1.1.5), encoded by WP_004218381.1 or FEM_RS00670. MetaNetX MNXR94194.
- sn-Glycero-3-phosphoethanolamine + H2O => Ethanolamine + Glycerol 3-phosphate + H+ in the cytosol. Glycerophosphodiester phosphodiesterase (Glycerophosphoethanolamine) (EC 3.1.4.46), encoded by (FEM_RS01200 or WP_004268887.1) or WP_004218504.1. MetaNetX MNXR2803.
- 1-Acyl-sn-glycero-3-phosphoethanolamine (n-C14:0) + H2O => sn-Glycero-3-phosphoethanolamine + H+ + tetradecanoate (n-C14:0) in the cytosol. Lysophospholipase L1 (2-acylglycerophosphoethanolamine, n-C14:0) (EC 3.1.1.5), encoded by WP_004218381.1 or FEM_RS00670. MetaNetX MNXR3277.
- 1-Acyl-sn-glycero-3-phosphoethanolamine (n-C14:1) + H2O => sn-Glycero-3-phosphoethanolamine + H+ + tetradecenoate (n-C14:1) in the cytosol. Lysophospholipase L1 (2-acylglycerophosphoethanolamine, n-C14:1) (EC 3.1.1.5), encoded by WP_004218381.1 or FEM_RS00670. MetaNetX MNXR94195.
- 1-Acyl-sn-glycero-3-phosphoethanolamine (n-C16:0) + H2O => sn-Glycero-3-phosphoethanolamine + H+ + Hexadecanoate (n-C16:0) in the cytosol. Lysophospholipase L1 (2-acylglycerophosphoethanolamine, n-C16:0) (EC 3.1.1.5), encoded by WP_004218381.1 or FEM_RS00670. MetaNetX MNXR3279.
- 1-Acyl-sn-glycero-3-phosphoethanolamine (n-C16:1) + H2O => sn-Glycero-3-phosphoethanolamine + H+ + Hexadecenoate (n-C16:1) in the cytosol. Lysophospholipase L1 (2-acylglycerophosphoethanolamine, n-C16:1) (EC 3.1.1.5), encoded by WP_004218381.1 or FEM_RS00670. MetaNetX MNXR94196.
- 1-Acyl-sn-glycero-3-phosphoethanolamine (n-C18:0) + H2O => sn-Glycero-3-phosphoethanolamine + H+ + octadecanoate (n-C18:0) in the cytosol. Lysophospholipase L1 (2-acylglycerophosphoethanolamine, n-C18:0) (EC 3.1.1.5), encoded by WP_004218381.1 or FEM_RS00670. MetaNetX MNXR80382.
- 1-Acyl-sn-glycero-3-phosphoethanolamine (n-C18:1) + H2O => sn-Glycero-3-phosphoethanolamine + H+ + octadecenoate (n-C18:1) in the cytosol. Lysophospholipase L1 (2-acylglycerophosphoethanolamine, n-C18:1) (EC 3.1.1.5), encoded by WP_004218381.1 or FEM_RS00670. MetaNetX MNXR80383.
- 1-Acyl-sn-glycero-3-phosphoglycerol (n-C12:0) + H2O => laurate + Glycerophosphoglycerol + H+ in the cytosol. Lysophospholipase L1 (2-acylglycerophosphoglycerol, n-C12:0) (EC 3.1.1.5), encoded by WP_004218381.1 or FEM_RS00670. MetaNetX MNXR94197.
- Glycerophosphoglycerol + H2O => Glycerol 3-phosphate + Glycerol + H+ in the cytosol. Glycerophosphodiester phosphodiesterase (Glycerophosphoglycerol) (EC 3.1.4.46), encoded by WP_004268887.1 or FEM_RS01200. MetaNetX MNXR69183.
- 1-Acyl-sn-glycero-3-phosphoglycerol (n-C14:0) + H2O => Glycerophosphoglycerol + H+ + tetradecanoate (n-C14:0) in the cytosol. Lysophospholipase L1 (2-acylglycerophosphoglycerol, n-C14:0) (EC 3.1.1.5), encoded by WP_004218381.1 or FEM_RS00670. MetaNetX MNXR94198.
- 1-Acyl-sn-glycero-3-phosphoglycerol (n-C14:1) + H2O => Glycerophosphoglycerol + H+ + tetradecenoate (n-C14:1) in the cytosol. Lysophospholipase L1 (2-acylglycerophosphoglycerol, n-C14:1) (EC 3.1.1.5), encoded by WP_004218381.1 or FEM_RS00670. MetaNetX MNXR94199.
- 1-Acyl-sn-glycero-3-phosphoglycerol (n-C16:0) + H2O => Glycerophosphoglycerol + H+ + Hexadecanoate (n-C16:0) in the cytosol. Lysophospholipase L1 (2-acylglycerophosphoglycerol, n-C16:0) (EC 3.1.1.5), encoded by WP_004218381.1 or FEM_RS00670. MetaNetX MNXR94200.
- 1-Acyl-sn-glycero-3-phosphoglycerol (n-C16:1) + H2O => Glycerophosphoglycerol + H+ + Hexadecenoate (n-C16:1) in the cytosol. Lysophospholipase L1 (2-acylglycerophosphoglycerol, n-C16:1) (EC 3.1.1.5), encoded by WP_004218381.1 or FEM_RS00670. MetaNetX MNXR94201.
- 1-Acyl-sn-glycero-3-phosphoglycerol (n-C18:0) + H2O => Glycerophosphoglycerol + H+ + octadecanoate (n-C18:0) in the cytosol. Lysophospholipase L1 (2-acylglycerophosphoglycerol, n-C18:0) (EC 3.1.1.5), encoded by WP_004218381.1 or FEM_RS00670. MetaNetX MNXR94202.
- 1-Acyl-sn-glycero-3-phosphoglycerol (n-C18:1) + H2O => Glycerophosphoglycerol + H+ + octadecenoate (n-C18:1) in the cytosol. Lysophospholipase L1 (2-acylglycerophosphoglycerol, n-C18:1) (EC 3.1.1.5), encoded by WP_004218381.1 or FEM_RS00670. MetaNetX MNXR69346.
- 2-dodecanoyl-sn-glycerol 3-phosphate + H2O => laurate + Glycerol 3-phosphate + 2 H+ in the cytosol. Lysophospholipase L2 (2-acylglycerophosphotidate, n-C12:0) (EC 3.1.1.5), encoded by WP_004218381.1 or FEM_RS00670. MetaNetX MNXR69347.
- 2-tetradecanoyl-sn-glycerol 3-phosphate + H2O => Glycerol 3-phosphate + 2 H+ + tetradecanoate (n-C14:0) in the cytosol. Lysophospholipase L2 (2-acylglycerophosphotidate, n-C14:0) (EC 3.1.1.5), encoded by WP_004218381.1 or FEM_RS00670. MetaNetX MNXR69348.
- 2-tetradec-7-enoyl-sn-glycerol 3-phosphate + H2O => Glycerol 3-phosphate + 2 H+ + tetradecenoate (n-C14:1) in the cytosol. Lysophospholipase L2 (2-acylglycerophosphotidate, n-C14:1) (EC 3.1.1.5), encoded by WP_004218381.1 or FEM_RS00670. MetaNetX MNXR69349.
- 2-hexadecanoyl-sn-glycerol 3-phosphate + H2O => Glycerol 3-phosphate + 2 H+ + Hexadecanoate (n-C16:0) in the cytosol. Lysophospholipase L2 (2-acylglycerophosphotidate, n-C16:0) (EC 3.1.1.5), encoded by WP_004218381.1 or FEM_RS00670. MetaNetX MNXR83224.
- 2-hexadec-9-enoyl-sn-glycerol 3-phosphate + H2O => Glycerol 3-phosphate + 2 H+ + Hexadecenoate (n-C16:1) in the cytosol. Lysophospholipase L2 (2-acylglycerophosphotidate, n-C16:1) (EC 3.1.1.5), encoded by WP_004218381.1 or FEM_RS00670. MetaNetX MNXR80385.
- 2-octadecanoyl-sn-glycerol 3-phosphate + H2O => Glycerol 3-phosphate + 2 H+ + octadecanoate (n-C18:0) in the cytosol. Lysophospholipase L2 (2-acylglycerophosphotidate, n-C18:0) (EC 3.1.1.5), encoded by WP_004218381.1 or FEM_RS00670. MetaNetX MNXR83225.
- 2-octadec-11-enoyl-sn-glycerol 3-phosphate + H2O => Glycerol 3-phosphate + 2 H+ + octadecenoate (n-C18:1) in the cytosol. Lysophospholipase L2 (2-acylglycerophosphotidate, n-C18:1) (EC 3.1.1.5), encoded by WP_004218381.1 or FEM_RS00670. MetaNetX MNXR69352.
- 2-Acyl-sn-glycero-3-phosphoethanolamine (n-C12:0) + H2O => laurate + sn-Glycero-3-phosphoethanolamine + H+ in the cytosol. Lysophospholipase L2 (2-acylglycerophosphoethanolamine, n-C12:0) (EC 3.1.1.5), encoded by WP_004218381.1 or FEM_RS00670. MetaNetX MNXR94217.
- 2-Acyl-sn-glycero-3-phosphoethanolamine (n-C14:0) + H2O => sn-Glycero-3-phosphoethanolamine + H+ + tetradecanoate (n-C14:0) in the cytosol. Lysophospholipase L2 (2-acylglycerophosphoethanolamine, n-C14:0) (EC 3.1.1.5), encoded by WP_004218381.1 or FEM_RS00670. MetaNetX MNXR3312.
- 2-Acyl-sn-glycero-3-phosphoethanolamine (n-C14:1) + H2O => sn-Glycero-3-phosphoethanolamine + H+ + tetradecenoate (n-C14:1) in the cytosol. Lysophospholipase L2 (2-acylglycerophosphoethanolamine, n-C14:1) (EC 3.1.1.5), encoded by WP_004218381.1 or FEM_RS00670. MetaNetX MNXR94218.
- 2-Acyl-sn-glycero-3-phosphoethanolamine (n-C16:0) + H2O => sn-Glycero-3-phosphoethanolamine + H+ + Hexadecanoate (n-C16:0) in the cytosol. Lysophospholipase L2 (2-acylglycerophosphoethanolamine, n-C16:0) (EC 3.1.1.5), encoded by WP_004218381.1 or FEM_RS00670. MetaNetX MNXR69370.
- 2-Acyl-sn-glycero-3-phosphoethanolamine (n-C16:1) + H2O => sn-Glycero-3-phosphoethanolamine + H+ + Hexadecenoate (n-C16:1) in the cytosol. Lysophospholipase L2 (2-acylglycerophosphoethanolamine, n-C16:1) (EC 3.1.1.5), encoded by WP_004218381.1 or FEM_RS00670. MetaNetX MNXR94219.
- 2-Acyl-sn-glycero-3-phosphoethanolamine (n-C18:0) + H2O => sn-Glycero-3-phosphoethanolamine + H+ + octadecanoate (n-C18:0) in the cytosol. Lysophospholipase L2 (2-acylglycerophosphoethanolamine, n-C18:0) (EC 3.1.1.5), encoded by WP_004218381.1 or FEM_RS00670. MetaNetX MNXR69371.
- 2-Acyl-sn-glycero-3-phosphoethanolamine (n-C18:1) + H2O => sn-Glycero-3-phosphoethanolamine + H+ + octadecenoate (n-C18:1) in the cytosol. Lysophospholipase L2 (2-acylglycerophosphoethanolamine, n-C18:1) (EC 3.1.1.5), encoded by WP_004218381.1 or FEM_RS00670. MetaNetX MNXR94220.
- 2-Acyl-sn-glycero-3-phosphoglycerol (n-C12:0) + H2O => laurate + Glycerophosphoglycerol + H+ in the cytosol. Lysophospholipase L2 (2-acylglycerophosphoglycerol, n-C12:0) (EC 3.1.1.5), encoded by WP_004218381.1 or FEM_RS00670. MetaNetX MNXR94221.
- 2-Acyl-sn-glycero-3-phosphoglycerol (n-C14:0) + H2O => Glycerophosphoglycerol + H+ + tetradecanoate (n-C14:0) in the cytosol. Lysophospholipase L2 (2-acylglycerophosphoglycerol, n-C14:0) (EC 3.1.1.5), encoded by WP_004218381.1 or FEM_RS00670. MetaNetX MNXR94222.
- 2-Acyl-sn-glycero-3-phosphoglycerol (n-C14:1) + H2O => Glycerophosphoglycerol + H+ + tetradecenoate (n-C14:1) in the cytosol. Lysophospholipase L2 (2-acylglycerophosphoglycerol, n-C14:1) (EC 3.1.1.5), encoded by WP_004218381.1 or FEM_RS00670. MetaNetX MNXR94223.
- 2-Acyl-sn-glycero-3-phosphoglycerol (n-C16:0) + H2O => Glycerophosphoglycerol + H+ + Hexadecanoate (n-C16:0) in the cytosol. Lysophospholipase L2 (2-acylglycerophosphoglycerol, n-C16:0) (EC 3.1.1.5), encoded by WP_004218381.1 or FEM_RS00670. MetaNetX MNXR94224.
- 2-Acyl-sn-glycero-3-phosphoglycerol (n-C16:1) + H2O => Glycerophosphoglycerol + H+ + Hexadecenoate (n-C16:1) in the cytosol. Lysophospholipase L2 (2-acylglycerophosphoglycerol, n-C16:1) (EC 3.1.1.5), encoded by WP_004218381.1 or FEM_RS00670. MetaNetX MNXR94225.
- 2-Acyl-sn-glycero-3-phosphoglycerol (n-C18:0) + H2O => Glycerophosphoglycerol + H+ + octadecanoate (n-C18:0) in the cytosol. Lysophospholipase L2 (2-acylglycerophosphoglycerol, n-C18:0) (EC 3.1.1.5), encoded by WP_004218381.1 or FEM_RS00670. MetaNetX MNXR94226.
- 2-Acyl-sn-glycero-3-phosphoglycerol (n-C18:1) + H2O => Glycerophosphoglycerol + H+ + octadecenoate (n-C18:1) in the cytosol. Lysophospholipase L2 (2-acylglycerophosphoglycerol, n-C18:1) (EC 3.1.1.5), encoded by WP_004218381.1 or FEM_RS00670. MetaNetX MNXR94227.
- N-methylethanolaminium phosphate(1-) + CTP + H+ <=> CDP-N-methylethanolamine + Diphosphate in the cytosol. CTP:N-methylethanolamine-phosphate cytidylyltransferase, encoded by WP_004268485.1 or FEM_RS01870.
- CTP + O-phosphonatoethanaminium(1-) + H+ => CDP-ethanolamine(1-) + Diphosphate in the cytosol. Phosphoethanolamine Cytidyltransferase (EC 2.7.7.14), encoded by FEM_RS03870. Rhea 24595; KEGG R02038; MetaNetX MNXR102498.
- 1-alkyl 2-acylglycerol + CDP-ethanolamine(1-) + H+ => 1-alkyl 2-acylglycerol 3-phosphoethanolamine + CMP + H2O in the cytosol. Alkyl Acylglycerol Phosphoethanolamine Transferase, encoded by WP_004218646.1 or FEM_RS06185.

Subsystem: Glycerophospholipid metabolism